E. coli iJR904 (bioasp/meneco-pp): Pyruvate metabolism
Organism: an organism or community that the file does not name
8 reactions.
The model file names no subsystems; reactions are grouped by the subsystem or pathway that their identifiers have in BiGG, VMH, KEGG or MetaCyc, so a group may be only a fragment of its pathway.

1. Acetate kinase, EC 2.7.2.1, 2.7.2.15
   Acetate + ATP C10H12N5O13P3 <-> ADP C10H12N5O10P2 + Acetyl phosphate  (cytosol)

2. Phosphotransacetylase, EC 2.3.1.8
   Acetyl-CoA + Phosphate <-> Acetyl phosphate + CoA  (cytosol)

3. Acetyl-CoA synthetase, EC 6.2.1.1
   Acetate + ATP C10H12N5O13P3 + CoA -> Diphosphate + AMP C10H12N5O7P + Acetyl-CoA  (cytosol)

4. Acetaldehyde dehydrogenase (acetylating), EC 1.2.1.10
   Acetaldehyde + CoA + NAD+ <-> H+ + Acetyl-CoA + NADH  (cytosol)

5. Alcohol dehydrogenase (ethanol), EC 1.1.1.1, 1.1.1.71
   Ethanol + NAD+ <-> H+ + Acetaldehyde + NADH  (cytosol)

6. D-lactate dehydrogenase, EC 1.1.1.28
   lac-D + NAD+ <-> Pyruvate + H+ + NADH  (cytosol)

7. Pyruvate formate lyase, EC 2.3.1.54
   CoA + Pyruvate -> Formate + Acetyl-CoA  (cytosol)

8. Oxaloacetate decarboxylase, EC 1.1.1.38, 1.1.1.40, 4.1.1.3
   H+ + Oxaloacetate -> Pyruvate + CO2  (cytosol)